# Fluorobenzoate degradation - Pseudarthrobacter sp. So.54
KEGG pathway psso00364
Organism: Pseudarthrobacter sp. So.54 (Prokaryotes > Bacteria > Actinomycetota > Pseudarthrobacter)
The steps and any description are KEGG's general ones. This genome's genes are matched to them by orthology.
Only part of this genome's gene assignments is listed here.
Class: Metabolism > Xenobiotics biodegradation and metabolism

Reactions
- 5-Fluoromuconolactone => 2-Maleylacetate. 5-Fluoromuconolactone + H2O <=> 2-Maleylacetate + Hydrofluoric acid (R08120, EC 3.1.1.45). Catalysed by carboxymethylenebutenolidase: ACOM2C_14930.
- 4-Fluoromuconolactone => 2-Maleylacetate. 4-Fluoromuconolactone + H2O <=> 2-Maleylacetate + Hydrofluoric acid (R08121, EC 3.1.1.45). Catalysed by carboxymethylenebutenolidase: ACOM2C_14930.
